34062.31 (emmamglass/Bacterial_Pathogens_GENRE_Database): Cyanoamino acid metabolism
Organism: Faucicola osloensis
4 reactions and 4 genes.
The model file names no subsystems; reactions are grouped by the subsystem or pathway that their identifiers have in BiGG, VMH, KEGG or MetaCyc, so a group may be only a fragment of its pathway.
Identifiers like hpaz:K756_11830 are KEGG genes, often of other species, which seem to stand in for this genome's matching genes.

reaction | equation | compartment | EC | gene rule | PMID
(5-Glutamyl)-peptide:amino-acid 5-glutamyltransferase | L-3-Cyanoalanine + L-Glutamate <=> gamma-Glutamyl-beta-cyanoalanine + H2O | cytosol | 2.3.2.2 | hpaz:K756_11830 or paet:NCTC13378_00367 | -
alpha-Aminopropiononitrile aminohydrolase | alpha-Aminopropiononitrile + 2 H2O + H+ <=> D-Alanine + NH3 | cytosol | 3.5.5.1 | amc:MADE_1001325 | -
gamma-Amino-gamma-cyanobutanoate aminohydrolase | 4-Amino-4-cyanobutanoic acid + 2 H2O <=> D-Glutamate + NH3 | cytosol | 3.5.5.1 | amc:MADE_1001325 | -
Formamidase | Formamide + H2O => NH3 + Formate | cytosol | 3.5.1.49 | adi:B5T_01055 | -